Tropane, piperidine and pyridine alkaloid biosynthesis in Clostridium botulinum (strain Hall / ATCC 3502 / NCTC 13319 / Type A)
Subsystem of Path2Models BMID000000140359, a genome-scale metabolic model of Clostridium botulinum (strain Hall / ATCC 3502 / NCTC 13319 / Type A). It holds 2 reactions and 9 genes.
The model assigns no subsystems; reactions are grouped by the KEGG pathway of their KEGG reaction, so a group may be only a fragment of its pathway. Arrows are two-way because the pipeline did not curate directions.

1. L-Phenylalanine:2-oxoglutarate aminotransferase, EC 2.6.1.1, 2.6.1.24, 2.6.1.42, 2.6.1.5, 2.6.1.57, 2.6.1.58, 2.6.1.60, 2.6.1.7, 2.6.1.9
   2-oxoglutarate + L-phenylalanine <-> keto-phenylpyruvate + L-glutamate  (intracellular)
   Genes: CLC_1602 or CLC_1067 or CLC_1746 or CLC_2245 or MetaCyc_GIWX_1037_MONOMER or MetaCyc_GIWX_1096_MONOMER or MetaCyc_GIWX_1714_MONOMER or MetaCyc_GIWX_1929_MONOMER or MetaCyc_GIWX_2211_MONOMER
   KEGG R00694

2. L-phenylalanine:pyruvate aminotransferase, EC 2.6.1.58
   pyruvate + L-phenylalanine <-> keto-phenylpyruvate + L-alanine zwitterion  (intracellular)
   Genes: CLC_1067 or CLC_1602 or CLC_1746 or CLC_2245
   KEGG R00692

Genes: CLC_1602, CLC_1067, CLC_1746, CLC_2245, MetaCyc_GIWX_1037_MONOMER, MetaCyc_GIWX_1096_MONOMER, MetaCyc_GIWX_1714_MONOMER, MetaCyc_GIWX_1929_MONOMER, MetaCyc_GIWX_2211_MONOMER